Organism: Homo sapiens
Category: Metabolite Pathway / Metabolic

Summary:
A triglyceride (TG, triacylglycerol, TAG, or triacylglyceride) is an ester derived from glycerol and three fatty acids. Triglycerides are the main constituents of body fat in humans and other animals, as well as vegetable fat. They are also present in the blood to enable the bidirectional transference of adipose fat and blood glucose from the liver, and are a major component of human skin oils. (Wikipedia) De novo biosynthesis of triglycerides is also known as the phosphatidic acid pathway, and it is mainly associated with the liver and adipose tissue. All membrane-localized enzymes are coloured dark green in the image. First, dihydroxyacetone phosphate (or glycerone phosphate) from glycolysis is used by the cytosolic enzyme glycerol-3-phosphate dehydrogenase [NAD(+)] to synthesize sn-glycerol 3-phosphate. Second, the mitochondrial outer membrane enzyme glycerol-3-phosphate acyltransferase esterifies an acyl-group to the sn-1 position of sn-glycerol 3-phosphate to form 1-acyl-sn-glycerol 3-phosphate (lysophosphatidic acid or LPA). The next three steps are localized to the endoplasmic reticulum membrane. The enzyme 1-acyl-sn-glycerol-3-phosphate acyltransferase converts LPA into phosphatidic acid (1,2-diacyl-sn-glycerol 3-phosphate) by esterifying an acyl-group to the sn-2 position of the glycerol backbone. Next, magnesium-dependent phosphatidate phosphatase catalyzes the conversion of phosphatidic acid into diacylglycerol. Last, the enzyme diacylglycerol O-acyltransferase synthesizes triacylglycerol from diacylglycerol and a fatty acyl-CoA.

Reactions and transport:
1. NADH + Dihydroxyacetone phosphate + Hydrogen Ion => NAD + Glycerol 3-phosphate; enzyme: Glycerol-3-phosphate dehydrogenase [NAD(+)], cytoplasmic (GPD1)
2. Eicosanoyl-CoA + Glycerol 3-phosphate => Coenzyme A + LPA(20:0/0:0); enzyme: Glycerol-3-phosphate acyltransferase 1, mitochondrial (GPAM)
3. LPA(20:0/0:0) + Docosadienoyl-CoA => Coenzyme A + PA(20:0/22:2(13Z,16Z)); enzyme: 1-acyl-sn-glycerol-3-phosphate acyltransferase alpha (AGPAT1)
4. Water + PA(20:0/22:2(13Z,16Z)) => DG(20:0/22:2(13Z,16Z)/0:0) + Phosphate; enzyme: Phosphatidate phosphatase LPIN1 (LPIN1)
5. DG(20:0/22:2(13Z,16Z)/0:0) + Docosanoyl-CoA => Coenzyme A + TG(20:0/22:2(13Z,16Z)/22:0); enzyme: Diacylglycerol O-acyltransferase 1 (DGAT1)

Linked pathways:
Glycolysis via Dihydroxyacetone phosphate

Proteins:
Glycerol-3-phosphate acyltransferase 1, mitochondrial (GPAM, Q9HCL2); Glycerol-3-phosphate dehydrogenase [NAD(+)], cytoplasmic (GPD1, P21695); 1-acyl-sn-glycerol-3-phosphate acyltransferase alpha (AGPAT1, Q99943); Diacylglycerol O-acyltransferase 1 (DGAT1, O75907); Phosphatidate phosphatase LPIN1 (LPIN1, Q14693)

Metabolites:
Coenzyme A; DG(20:0/22:2(13Z,16Z)/0:0); Dihydroxyacetone phosphate; Docosadienoyl-CoA; Docosanoyl-CoA; Eicosanoyl-CoA; Glycerol 3-phosphate; Hydrogen Ion; LPA(20:0/0:0); NAD; NADH; PA(20:0/22:2(13Z,16Z)); Phosphate; TG(20:0/22:2(13Z,16Z)/22:0); Water

References:
PMID 18238778, PMID 21873652, PMID 16214399, PMID 8944226, PMID 24549054, PMID 7772607, PMID 14702039, PMID 17974005

Pathway: De Novo Triacylglycerol Biosynthesis TG(20:0/22:2(13Z,16Z)/22:0) (SMP0019272, PW020147)